A KEGG organism pathway
Organism: Nosocomiicoccus ampullae (Prokaryotes > Bacteria > Bacilli > Nosocomiicoccus) (part 2 of 2)
The steps and any description are KEGG's general ones. This genome's genes are matched to them by orthology.

[Further reactions]
sn-Glycerol 1-phosphate <=> Heptaprenylglyceryl phosphate. sn-Glycerol 1-phosphate + all-trans-Heptaprenyl diphosphate <=> Heptaprenylglyceryl phosphate + Diphosphate (R12699, EC 2.5.1.-). Catalysed by heptaprenylglyceryl phosphate synthase: KPF49_06095.
Heptaprenylglycerol <=> Diacetylheptaprenylglycerol. Heptaprenylglycerol + 2 Acetyl-CoA <=> Diacetylheptaprenylglycerol + 2 CoA (R12701, EC 2.3.1.-). Catalysed by heptaprenylglycerol acetyltransferase: KPF49_01370.
Pyruvate <=> Phosphoenolpyruvate. ATP + Pyruvate <=> ADP + Phosphoenolpyruvate (R00200, EC 2.7.1.40). Catalysed by pyruvate kinase: pyk (KPF49_04865).
Pyruvate <=> Acetyl-CoA. Pyruvate + CoA + NAD+ <=> Acetyl-CoA + CO2 + NADH + H+ (R00209, EC 1.2.1.104). Catalysed by pyruvate dehydrogenase E1 component subunit alpha: pdhA (KPF49_02260); pyruvate dehydrogenase E1 component subunit beta: KPF49_02265; dihydrolipoyl dehydrogenase: lpdA; pyruvate dehydrogenase E2 component (dihydrolipoyllysine-residue acetyltransferase): KPF49_02270.
Pyruvate <=> Acetyl-CoA. 2 Reduced ferredoxin + Acetyl-CoA + CO2 + 2 H+ <=> 2 Oxidized ferredoxin + Pyruvate + CoA (R01196, EC 1.2.7.11). Catalysed by 2-oxoglutarate/2-oxoacid ferredoxin oxidoreductase subunit alpha: KPF49_03100; 2-oxoglutarate/2-oxoacid ferredoxin oxidoreductase subunit beta: KPF49_03105.
L-Tyrosine <=> 3-(4-Hydroxyphenyl)pyruvate. L-Tyrosine + 2-Oxoglutarate <=> 3-(4-Hydroxyphenyl)pyruvate + L-Glutamate (R00734, EC 2.6.1.1). Catalysed by aspartate aminotransferase: KPF49_04270.
Dimethylallyl diphosphate <=> tRNA containing 6-isopentenyladenosine. Dimethylallyl diphosphate + tRNA adenine <=> Diphosphate + tRNA containing 6-isopentenyladenosine (R01122, EC 2.5.1.75). Catalysed by tRNA dimethylallyltransferase: miaA (KPF49_03140).
Dimethylallyl diphosphate <=> 1-Hydroxy-2-methyl-2-butenyl 4-diphosphate. Dimethylallyl diphosphate + 2 Oxidized ferredoxin + H2O <=> 1-Hydroxy-2-methyl-2-butenyl 4-diphosphate + 2 Reduced ferredoxin + 2 H+ (R08210, EC 1.17.7.4). Catalysed by 4-hydroxy-3-methylbut-2-en-1-yl diphosphate reductase: KPF49_03740.
(S)-2-Acetolactate <=> (R)-Acetoin. (S)-2-Acetolactate <=> (R)-Acetoin + CO2 (R02948, EC 4.1.1.5). Catalysed by acetolactate decarboxylase: budA (KPF49_00165).
2-Oxoglutarate <=> Succinyl-CoA. 2 Reduced ferredoxin + Succinyl-CoA + CO2 + 2 H+ <=> 2 Oxidized ferredoxin + 2-Oxoglutarate + CoA (R01197, EC 1.2.7.11, 1.2.7.3). Catalysed by 2-oxoglutarate/2-oxoacid ferredoxin oxidoreductase subunit alpha: KPF49_03100; 2-oxoglutarate/2-oxoacid ferredoxin oxidoreductase subunit beta: KPF49_03105.
2-Oxoglutarate <=> Succinyl-CoA. 2-Oxoglutarate + CoA + NAD+ <=> Succinyl-CoA + CO2 + NADH + H+ (R08549, EC 1.2.1.105). Catalysed by 2-oxoglutarate dehydrogenase E1 component: KPF49_04430; dihydrolipoyl dehydrogenase: lpdA; 2-oxoglutarate dehydrogenase E2 component (dihydrolipoamide succinyltransferase): odhB (KPF49_04435).
Uroporphyrinogen I <=> Coproporphyrinogen I. Uroporphyrinogen I <=> Coproporphyrinogen I + 4 CO2 (R04972, EC 4.1.1.37). Catalysed by uroporphyrinogen decarboxylase: hemE.
Coproporphyrinogen III <=> Coproporphyrin III. Coproporphyrinogen III + 3 Oxygen <=> Coproporphyrin III + 3 Hydrogen peroxide (R04178, EC 1.3.3.15). Catalysed by protoporphyrinogen/coproporphyrinogen III oxidase: KPF49_05515.
Heme <=> Heme O. Heme + H2O + trans,trans-Farnesyl diphosphate <=> Heme O + Diphosphate (R07411, EC 2.5.1.141). Catalysed by heme o synthase: cyoE (KPF49_02340).
Heme O <=> Heme A. Heme O + H2O + 2 Acceptor <=> Heme A + 2 Reduced acceptor (R07412, EC 1.17.99.9). Catalysed by heme a synthase: KPF49_02335.
3-Phospho-D-glycerate <=> 3-Phospho-D-glyceroyl phosphate. ATP + 3-Phospho-D-glycerate <=> ADP + 3-Phospho-D-glyceroyl phosphate (R01512, EC 2.7.2.3). Catalysed by phosphoglycerate kinase: KPF49_01460.
3-Phospho-D-glycerate <=> 3-Phosphonooxypyruvate. 3-Phospho-D-glycerate + NAD+ <=> 3-Phosphonooxypyruvate + NADH + H+ (R01513, EC 1.1.1.95). Catalysed by D-3-phosphoglycerate dehydrogenase / 2-oxoglutarate reductase: KPF49_00205.
L-Serine <=> Pyruvate. L-Serine <=> Pyruvate + Ammonia (R00220, EC 4.3.1.17). Catalysed by L-serine dehydratase: sdaAB (KPF49_02635), sdaAA (KPF49_02640).
O-Phospho-L-serine <=> 3-Phosphonooxypyruvate. O-Phospho-L-serine + 2-Oxoglutarate <=> 3-Phosphonooxypyruvate + L-Glutamate (R04173, EC 2.6.1.52). Catalysed by phosphoserine aminotransferase: serC (KPF49_00200).
2-Oxo-5-methylthiopentanoic acid <=> Homomethionine. 2-Oxo-5-methylthiopentanoic acid + L-Amino acid <=> Homomethionine + 2-Oxo acid (R08622, EC 2.6.1.-). Catalysed by branched-chain amino acid aminotransferase: KPF49_06875.
2-Phospho-D-glycerate <=> Phosphoenolpyruvate. 2-Phospho-D-glycerate <=> Phosphoenolpyruvate + H2O (R00658, EC 4.2.1.11). Catalysed by enolase 1/2/3: eno (KPF49_01475).
2-Phospho-D-glycerate <=> 3-Phospho-D-glycerate (R01518, EC 5.4.2.12). Catalysed by 2,3-bisphosphoglycerate-independent phosphoglycerate mutase: gpmI (KPF49_01470).
Ammonia <=> Carbamoyl phosphate. ATP + Ammonia + HCO3- <=> ADP + Carbamoyl phosphate + H2O (R00150, EC 2.7.2.2). Catalysed by carbamate kinase: arcC (KPF49_03165).
L-Proline <=> (S)-1-Pyrroline-5-carboxylate. L-Proline + Quinone <=> (S)-1-Pyrroline-5-carboxylate + Hydroquinone (R01253, EC 1.5.5.2). Catalysed by proline dehydrogenase: KPF49_05205.
ATP + Glycerol <=> ADP + sn-Glycerol 3-phosphate (R00847, EC 2.7.1.30). Catalysed by glycerol kinase: glpK (KPF49_01875).
Links D-Glyceraldehyde and D-Glycerate. D-Glyceraldehyde + NAD+ + H2O <=> D-Glycerate + NADH + H+ (R01752, EC 1.2.1.3). Catalysed by aldehyde dehydrogenase (NAD+): KPF49_00815, KPF49_04930.
Phosphatidate <=> CDP-diacylglycerol. CTP + Phosphatidate <=> Diphosphate + CDP-diacylglycerol (R01799, EC 2.7.7.41). Catalysed by phosphatidate cytidylyltransferase: KPF49_02970.
Phosphatidate <=> 1-Acyl-sn-glycerol 3-phosphate. Phosphatidate + CoA <=> 1-Acyl-sn-glycerol 3-phosphate + Acyl-CoA (R02241, EC 2.3.1.51). Catalysed by 1-acyl-sn-glycerol-3-phosphate acyltransferase: KPF49_04140.
1,2-Diacyl-sn-glycerol <=> Phosphatidate. ATP + 1,2-Diacyl-sn-glycerol <=> ADP + Phosphatidate (R02240, EC 2.7.1.107). Catalysed by diacylglycerol kinase (ATP): KPF49_06050.
ADP <=> ATP. ATP + NDP <=> ADP + Nucleoside triphosphate (R00331, EC 2.7.4.6). Catalysed by nucleoside-diphosphate kinase: ndk (KPF49_04190).
L-Ornithine <=> L-Glutamate 5-semialdehyde. L-Ornithine + 2-Oxoglutarate <=> L-Glutamate 5-semialdehyde + L-Glutamate (R00667, EC 2.6.1.13). Catalysed by ornithine--oxo-acid transaminase: KPF49_01795.
sn-Glycerol 3-phosphate <=> Glycerone phosphate. sn-Glycerol 3-phosphate + NAD+ <=> Glycerone phosphate + NADH + H+ (R00842, EC 1.1.1.94). Catalysed by glycerol-3-phosphate dehydrogenase (NAD(P)+): KPF49_04155.
sn-Glycerol 3-phosphate <=> Glycerone phosphate. sn-Glycerol 3-phosphate + NADP+ <=> Glycerone phosphate + NADPH + H+ (R00844, EC 1.1.1.94). Catalysed by glycerol-3-phosphate dehydrogenase (NAD(P)+): KPF49_04155.
sn-Glycerol 3-phosphate <=> 1-Acyl-sn-glycerol 3-phosphate. Acyl phosphate + sn-Glycerol 3-phosphate <=> 1-Acyl-sn-glycerol 3-phosphate + Orthophosphate (R12241, EC 2.3.1.275). Catalysed by acyl phosphate:glycerol-3-phosphate acyltransferase: plsY (KPF49_04590).
D-Ribulose 5-phosphate <=> D-Xylulose 5-phosphate (R01529, EC 5.1.3.1). Catalysed by ribulose-phosphate 3-epimerase: rpe (KPF49_02605).
2-Polyprenyl-6-methoxy-1,4-benzoquinone <=> 2-Polyprenyl-3-methyl-6-methoxy-1,4-benzoquinone. 2-Polyprenyl-6-methoxy-1,4-benzoquinone + S-Adenosyl-L-methionine <=> 2-Polyprenyl-3-methyl-6-methoxy-1,4-benzoquinone + S-Adenosyl-L-homocysteine (R08774). Catalysed by demethylmenaquinone methyltransferase / 2-methoxy-6-polyprenyl-1,4-benzoquinol methylase: KPF49_04180.
D-Fructose 6-phosphate <=> D-Fructose 1,6-bisphosphate. ATP + D-Fructose 6-phosphate <=> ADP + D-Fructose 1,6-bisphosphate (R00756, EC 2.7.1.11). Catalysed by 6-phosphofructokinase 1: pfkA (KPF49_04870).
D-Fructose 1,6-bisphosphate <=> Glycerone phosphate + D-Glyceraldehyde 3-phosphate (R01068, EC 4.1.2.13). Catalysed by fructose-bisphosphate aldolase, class I: KPF49_06265.
D-Glyceraldehyde 3-phosphate <=> Glycerone phosphate (R01015, EC 5.3.1.1). Catalysed by triosephosphate isomerase (TIM): tpiA (KPF49_01465).
D-Glyceraldehyde 3-phosphate <=> 3-Phospho-D-glyceroyl phosphate. D-Glyceraldehyde 3-phosphate + Orthophosphate + NAD+ <=> 3-Phospho-D-glyceroyl phosphate + NADH + H+ (R01061, EC 1.2.1.59). Catalysed by glyceraldehyde-3-phosphate dehydrogenase (NAD(P)+) (phosphorylating): gap (KPF49_04810).
D-Glyceraldehyde 3-phosphate <=> 3-Phospho-D-glyceroyl phosphate. D-Glyceraldehyde 3-phosphate + Orthophosphate + NADP+ <=> 3-Phospho-D-glyceroyl phosphate + NADPH + H+ (R01063, EC 1.2.1.59). Catalysed by glyceraldehyde-3-phosphate dehydrogenase (NAD(P)+) (phosphorylating): gap.
D-Glyceraldehyde 3-phosphate + D-Fructose 6-phosphate <=> D-Erythrose 4-phosphate + D-Xylulose 5-phosphate. D-Fructose 6-phosphate + D-Glyceraldehyde 3-phosphate <=> D-Erythrose 4-phosphate + D-Xylulose 5-phosphate (R01067, EC 2.2.1.1). Catalysed by transketolase: tkt (KPF49_03205).
D-Glyceraldehyde 3-phosphate + Sedoheptulose 7-phosphate <=> D-Xylulose 5-phosphate + D-Ribose 5-phosphate. Sedoheptulose 7-phosphate + D-Glyceraldehyde 3-phosphate <=> D-Ribose 5-phosphate + D-Xylulose 5-phosphate (R01641, EC 2.2.1.1). Catalysed by transketolase: tkt.
D-Ribose 5-phosphate <=> 5-Phospho-alpha-D-ribose 1-diphosphate. ATP + D-Ribose 5-phosphate <=> AMP + 5-Phospho-alpha-D-ribose 1-diphosphate (R01049, EC 2.7.6.1). Catalysed by ribose-phosphate pyrophosphokinase: KPF49_07550.
D-Ribose 5-phosphate <=> D-Ribulose 5-phosphate (R01056, EC 5.3.1.6). Catalysed by ribose 5-phosphate isomerase B: rpiB (KPF49_06655).
D-Glyceraldehyde 3-phosphate + Sedoheptulose 7-phosphate <=> D-Erythrose 4-phosphate + D-Fructose 6-phosphate. Sedoheptulose 7-phosphate + D-Glyceraldehyde 3-phosphate <=> D-Erythrose 4-phosphate + D-Fructose 6-phosphate (R08575, EC 2.2.1.2). Catalysed by transaldolase: fsa (KPF49_06700).
D-Fructose 6-phosphate <=> D-Fructose 1,6-bisphosphate. D-Fructose 1,6-bisphosphate + H2O <=> D-Fructose 6-phosphate + Orthophosphate (R00762, EC 3.1.3.11). Catalysed by fructose-1,6-bisphosphatase II: glpX (KPF49_06690).
2-Oxoadipate <=> Glutaryl-CoA. 2-Oxoadipate + CoA + NAD+ <=> Glutaryl-CoA + CO2 + NADH + H+ (R01933, EC 1.2.1.-). Catalysed by dihydrolipoyl dehydrogenase: lpdA; 2-oxoglutarate dehydrogenase E2 component (dihydrolipoamide succinyltransferase): odhB.
Indole <=> L-Tryptophan. L-Serine + Indole <=> L-Tryptophan + H2O (R00674, EC 4.2.1.20). Catalysed by tryptophan synthase beta chain: trpB.
meso-2,6-Diaminoheptanedioate <=> L-2-Amino-6-oxoheptanedioate. meso-2,6-Diaminoheptanedioate + NADP+ + H2O <=> L-2-Amino-6-oxoheptanedioate + Ammonia + NADPH + H+ (R02755, EC 1.4.1.16). Catalysed by diaminopimelate dehydrogenase: KPF49_05730.
L-Arginine <=> Urea + L-Ornithine. L-Arginine + H2O <=> L-Ornithine + Urea (R00551, EC 3.5.3.1). Catalysed by arginase: rocF (KPF49_00925).
Isocitrate <=> Oxalosuccinate. Isocitrate + NADP+ <=> Oxalosuccinate + NADPH + H+ (R01899, EC 1.1.1.42). Catalysed by isocitrate dehydrogenase: icd (KPF49_04850).
Oxalosuccinate <=> 2-Oxoglutarate. Oxalosuccinate <=> 2-Oxoglutarate + CO2 (R00268, EC 1.1.1.42). Catalysed by isocitrate dehydrogenase: icd.
(S)-Malate <=> Oxaloacetate. (S)-Malate + Quinone <=> Oxaloacetate + Hydroquinone (R00361, EC 1.1.5.4). Catalysed by malate dehydrogenase (quinone): mqo (KPF49_00170), mqo (KPF49_00370).
(S)-Malate <=> Fumarate. (S)-Malate <=> Fumarate + H2O (R01082, EC 4.2.1.2). Catalysed by fumarate hydratase, class II: fumC (KPF49_05640).
1D-myo-Inositol 3-phosphate <=> myo-Inositol. 1D-myo-Inositol 3-phosphate + H2O <=> myo-Inositol + Orthophosphate (R01187, EC 3.1.3.25). Catalysed by myo-inositol-1(or 4)-monophosphatase: KPF49_02300.
Succinate <=> Succinyl-CoA. ATP + Succinate + CoA <=> ADP + Orthophosphate + Succinyl-CoA (R00405, EC 6.2.1.5). Catalysed by succinyl-CoA synthetase alpha subunit: sucD (KPF49_02910); succinyl-CoA synthetase beta subunit: sucC (KPF49_02905).
Succinate <=> Fumarate. Quinone + Succinate <=> Hydroquinone + Fumarate (R02164, EC 1.3.5.1). Catalysed by succinate dehydrogenase flavoprotein subunit: sdhA (KPF49_04710); succinate dehydrogenase iron-sulfur subunit: sdhB (KPF49_04705); succinate dehydrogenase cytochrome b subunit: KPF49_04715.
Fe-coproporphyrin III <=> Coproporphyrin III. Fe-coproporphyrin III + 2 H+ <=> Coproporphyrin III + Fe2+ (R11329, EC 4.99.1.9). Catalysed by protoporphyrin/coproporphyrin ferrochelatase: hemH.
Aminofructose 6-phosphate <=> Iminoerythrose 4-phosphate. Aminofructose 6-phosphate + D-Ribose 5-phosphate <=> Iminoerythrose 4-phosphate + Sedoheptulose 7-phosphate (R06590, EC 2.2.1.1). Catalysed by transketolase: tkt.
AMP <=> ADP. ATP + AMP <=> 2 ADP (R00127, EC 2.7.4.3). Catalysed by adenylate kinase: KPF49_00580.
IMP <=> 1-(5'-Phosphoribosyl)-5-formamido-4-imidazolecarboxamide. IMP + H2O <=> 1-(5'-Phosphoribosyl)-5-formamido-4-imidazolecarboxamide (R01127, EC 3.5.4.10). Catalysed by phosphoribosylaminoimidazolecarboxamide formyltransferase / IMP cyclohydrolase: purH (KPF49_00995).
IMP <=> Xanthosine 5'-phosphate. IMP + NAD+ + H2O <=> Xanthosine 5'-phosphate + NADH + H+ (R01130, EC 1.1.1.205). Catalysed by IMP dehydrogenase: guaB (KPF49_07910).
Xanthosine 5'-phosphate <=> Xanthine. Xanthosine 5'-phosphate + Diphosphate <=> Xanthine + 5-Phospho-alpha-D-ribose 1-diphosphate (R02142, EC 2.4.2.22, 2.4.2.8). Catalysed by hypoxanthine phosphoribosyltransferase: hpt (KPF49_07505); xanthine phosphoribosyltransferase: KPF49_06300.
Xanthosine <=> Xanthine. Xanthosine + Orthophosphate <=> Xanthine + alpha-D-Ribose 1-phosphate (R02297, EC 2.4.2.1). Catalysed by purine-nucleoside phosphorylase: deoD (KPF49_04395).
(S)-Lactate <=> Pyruvate. (S)-Lactate + NAD+ <=> Pyruvate + NADH + H+ (R00703, EC 1.1.1.27). Catalysed by L-lactate dehydrogenase: KPF49_00290.
5-Phosphoribosylamine <=> 5-Phospho-alpha-D-ribose 1-diphosphate. 5-Phosphoribosylamine + Diphosphate + L-Glutamate <=> L-Glutamine + 5-Phospho-alpha-D-ribose 1-diphosphate + H2O (R01072, EC 2.4.2.14). Catalysed by amidophosphoribosyltransferase: purF (KPF49_00980).
L-Leucine <=> 4-Methyl-2-oxopentanoate. L-Leucine + 2-Oxoglutarate <=> 4-Methyl-2-oxopentanoate + L-Glutamate (R01090, EC 2.6.1.42). Catalysed by branched-chain amino acid aminotransferase: KPF49_06875.
Apo-[acyl-carrier protein] <=> Acyl-carrier protein. CoA + Apo-[acyl-carrier protein] <=> Adenosine 3',5'-bisphosphate + Acyl-carrier protein (R01625, EC 2.7.8.7). Catalysed by holo-[acyl-carrier protein] synthase: acpS (KPF49_06505).
(R,R)-Butane-2,3-diol <=> (R)-Acetoin. (R,R)-Butane-2,3-diol + NAD+ <=> (R)-Acetoin + NADH + H+ (R02946, EC 1.1.1.4). Catalysed by (R,R)-butanediol dehydrogenase / meso-butanediol dehydrogenase / diacetyl reductase: KPF49_07000.
5-Phosphoribosylamine <=> 5'-Phosphoribosylglycinamide. ATP + 5-Phosphoribosylamine + Glycine <=> ADP + Orthophosphate + 5'-Phosphoribosylglycinamide (R04144, EC 6.3.4.13). Catalysed by phosphoribosylamine---glycine ligase: purD (KPF49_01000), purD (KPF49_02195).
5'-Phosphoribosylglycinamide <=> 5'-Phosphoribosyl-N-formylglycinamide. 10-Formyltetrahydrofolate + 5'-Phosphoribosylglycinamide <=> Tetrahydrofolate + 5'-Phosphoribosyl-N-formylglycinamide (R04325, EC 2.1.2.2). Catalysed by phosphoribosylglycinamide formyltransferase 1: purN (KPF49_00990).
5'-Phosphoribosyl-N-formylglycinamide <=> 2-(Formamido)-N1-(5'-phosphoribosyl)acetamidine. ATP + 5'-Phosphoribosyl-N-formylglycinamide + L-Glutamine + H2O <=> ADP + Orthophosphate + 2-(Formamido)-N1-(5'-phosphoribosyl)acetamidine + L-Glutamate (R04463, EC 6.3.5.3). Catalysed by phosphoribosylformylglycinamidine synthase subunit PurL: purL (KPF49_00975).
2-(Formamido)-N1-(5'-phosphoribosyl)acetamidine <=> Aminoimidazole ribotide. ATP + 2-(Formamido)-N1-(5'-phosphoribosyl)acetamidine <=> ADP + Orthophosphate + Aminoimidazole ribotide (R04208, EC 6.3.3.1). Catalysed by phosphoribosylformylglycinamidine cyclo-ligase: purM (KPF49_00985).
Aminoimidazole ribotide <=> 5-Carboxyamino-1-(5-phospho-D-ribosyl)imidazole. ATP + Aminoimidazole ribotide + HCO3- <=> ADP + Orthophosphate + 5-Carboxyamino-1-(5-phospho-D-ribosyl)imidazole (R07404, EC 6.3.4.18). Catalysed by 5-(carboxyamino)imidazole ribonucleotide synthase: purK (KPF49_00970).
5-Carboxyamino-1-(5-phospho-D-ribosyl)imidazole <=> 1-(5-Phospho-D-ribosyl)-5-amino-4-imidazolecarboxylate (R07405, EC 5.4.99.18). Catalysed by 5-(carboxyamino)imidazole ribonucleotide mutase: purE (KPF49_00965).
1-(5-Phospho-D-ribosyl)-5-amino-4-imidazolecarboxylate <=> 1-(5'-Phosphoribosyl)-5-amino-4-(N-succinocarboxamide)-imidazole. ATP + 1-(5-Phospho-D-ribosyl)-5-amino-4-imidazolecarboxylate + L-Aspartate <=> ADP + Orthophosphate + 1-(5'-Phosphoribosyl)-5-amino-4-(N-succinocarboxamide)-imidazole (R04591, EC 6.3.2.6). Catalysed by phosphoribosylaminoimidazole-succinocarboxamide synthase: KPF49_04905.
1-(5'-Phosphoribosyl)-5-amino-4-(N-succinocarboxamide)-imidazole <=> 1-(5'-Phosphoribosyl)-5-amino-4-imidazolecarboxamide. 1-(5'-Phosphoribosyl)-5-amino-4-(N-succinocarboxamide)-imidazole <=> Fumarate + 1-(5'-Phosphoribosyl)-5-amino-4-imidazolecarboxamide (R04559, EC 4.3.2.2). Catalysed by adenylosuccinate lyase: purB (KPF49_06100).
1-(5'-Phosphoribosyl)-5-amino-4-imidazolecarboxamide <=> 1-(5'-Phosphoribosyl)-5-formamido-4-imidazolecarboxamide. 10-Formyltetrahydrofolate + 1-(5'-Phosphoribosyl)-5-amino-4-imidazolecarboxamide <=> Tetrahydrofolate + 1-(5'-Phosphoribosyl)-5-formamido-4-imidazolecarboxamide (R04560, EC 2.1.2.3). Catalysed by phosphoribosylaminoimidazolecarboxamide formyltransferase / IMP cyclohydrolase: purH.
N6-Acetyl-LL-2,6-diaminoheptanedioate <=> N-Acetyl-L-2-amino-6-oxopimelate. N6-Acetyl-LL-2,6-diaminoheptanedioate + 2-Oxoglutarate <=> N-Acetyl-L-2-amino-6-oxopimelate + L-Glutamate (R04467, EC 2.6.1.-). Catalysed by aminotransferase: KPF49_00275.
2-Octaprenyl-6-methoxy-1,4-benzoquinone <=> 2-Octaprenyl-3-methyl-6-methoxy-1,4-benzoquinone. 2-Octaprenyl-6-methoxy-1,4-benzoquinone + S-Adenosyl-L-methionine <=> 2-Octaprenyl-3-methyl-6-methoxy-1,4-benzoquinone + S-Adenosyl-L-homocysteine (R04990). Catalysed by demethylmenaquinone methyltransferase / 2-methoxy-6-polyprenyl-1,4-benzoquinol methylase: KPF49_04180.
meso-2,3-Butanediol <=> (S)-Acetoin. meso-2,3-Butanediol + NAD+ <=> (S)-Acetoin + NADH + H+ (R10504, EC 1.1.1.-). Catalysed by (R,R)-butanediol dehydrogenase / meso-butanediol dehydrogenase / diacetyl reductase: KPF49_07000.
Sucrose <=> D-Fructose. Sucrose + H2O <=> D-Fructose + D-Glucose (R00801, EC 3.2.1.26). Catalysed by beta-fructofuranosidase: KPF49_06375.
Enzyme N6-(dihydrolipoyl)lysine + NAD+ <=> Enzyme N6-(lipoyl)lysine + NADH + H+ (R07618, EC 1.8.1.4). Catalysed by dihydrolipoyl dehydrogenase: lpdA.

[Other genes on the map]
KPF49_07805: nitric oxide synthase oxygenase [K00491; EC 1.14.14.47]
ppdK (KPF49_02740): pyruvate, phosphate dikinase [K01006; EC 2.7.9.1]
plsX (KPF49_02660): phosphate acyltransferase PlsX [K03621; EC 2.3.1.274]

Name of this pathway: Biosynthesis of secondary metabolites - Nosocomiicoccus ampullae
KEGG pathway namp01110

[Modules complete in this genome]
Cysteine biosynthesis, serine => cysteine (M00021)
Shikimate pathway, phosphoenolpyruvate + erythrose-4P => chorismate (M00022)
Riboflavin biosynthesis, plants and bacteria, GTP => riboflavin/FMN/FAD (M00125)
Menaquinone biosynthesis, chorismate (+ polyprenyl-PP) => menaquinol (M00116)
